Reactions with no subsystem in Escherichia coli LF82 (part 1 of 6)
Subsystem of Path2Models BMID000000142365, a genome-scale metabolic model of Escherichia coli LF82. It holds 888 reactions and 581 genes.

1. R07462, EC 2.7.7.73
   C15814 <=> C15815  (intracellular)
   Genes: LF82_2249
   KEGG R07462

2. R07465
   2-iminoacetate + C15815 + L-tyrosine zwitterion <=> 4-methyl-5-(2-phosphonatooxyethyl)thiazole(2-)  (intracellular)
   Genes: LF82_2250
   KEGG R07465

3. R07464
   4-methyl-5-(2-phosphonatooxyethyl)thiazole(2-) <=> C15815 + 1-deoxy-D-xylulose 5-phosphate(2-) + L-tyrosine zwitterion  (intracellular)
   Genes: LF82_2250 or LF82_2251
   KEGG R07464

4. RXN-14007
   1-methylthio-xylulose 5-phosphate: C6H11O7PS + 2 H(+) <=> 1-deoxy-D-xylulose 5-phosphate(2-) + methanethiol  (intracellular)

5. O-acetyl-L-homoserine:methanethiol 3-amino-3-carboxypropyltransferase, EC 2.5.1.49, 4.2.99.10
   H(+) + acetate + L-methionine zwitterion <=> methanethiol + O-acetyl-L-homoserine zwitterion  (intracellular)
   Genes: MetaCyc_GJE3_4103_MONOMER
   KEGG R00651

6. MNXR24802_i, EC 2.8.1.10
   2-iminoacetate + 1-deoxy-D-xylulose 5-phosphate(2-) + a thiocarboxy-adenylated-[ThiS-Protein] <=> a ThiS sulfur-carrier protein + 2 H2O + (R,Z)- 2-(2-carboxy-4-methylthiazol-5(2H)-ylidene)ethyl phosphate  (intracellular)

7. MNXR24017_i, EC 2.7.7.73
   diphosphate(3-) + a carboxy-adenylated-[ThiS sulfur-carrier protein] <=> a ThiS sulfur-carrier protein + ATP  (intracellular)

8. MNXR62641_i, EC 2.5.1.3
   2 H(+) + 2-Methyl-4-amino-5-hydroxymethylpyrimidine diphosphate + (R,Z)- 2-(2-carboxy-4-methylthiazol-5(2H)-ylidene)ethyl phosphate <=> diphosphate(3-) + CO(2) + thiamine(1+) monophosphate(2-)  (intracellular)
   Genes: MetaCyc_GJE3_4078_MONOMER

9. pyruvate:NAD+ 2-oxidoreductase (CoA-acetylating), EC 1.2.1.-, 1.2.1.51, 1.2.4.1, 1.8.1.4, 2.3.1.12
   CoA + pyruvate + NAD(+) <=> NADH(2-) + CO(2) + acetyl-CoA(4-)  (intracellular)
   Genes: LF82_0014 or LF82_0015 or LF82_1218 or LF82_1622 or LF82_1624 or LF82_2234 or LF82_2650 or LF82_642 or MetaCyc_GJE3_118_MONOMER
   KEGG R00209

10. Acetyl-CoA:carbon-dioxide ligase (ADP-forming), EC 6.4.1.2
   acetyl-CoA(4-) + Carboxybiotin-carboxyl-carrier protein <=> malonyl-CoA(5-) + Holo-[carboxylase]  (intracellular)
   Genes: LF82_0008 or LF82_0009 or LF82_0010 or LF82_0011
   KEGG R04386

11. biotin-carboxyl-carrier-protein:carbon-dioxide ligase (ADP-forming), EC 6.3.4.14
   ATP + bicarbonate + Holo-[carboxylase] <=> Carboxybiotin-carboxyl-carrier protein + ADP + phosphate  (intracellular)
   Genes: LF82_0010 or LF82_0008 or LF82_0009 or LF82_0011
   KEGG R04385

12. TDPFUCACTRANS-RXN.c, EC 2.3.1.-, 2.3.1.210
   H(+) + CoA + dTDP-4-acetamido-4,6-dideoxy-D-galactose <=> dTDP-4-amino-4,6-dideoxy-D-galactose + acetyl-CoA(4-)  (intracellular)
   Genes: MetaCyc_GJE3_3844_MONOMER
   KEGG R10142

13. dTDP-4-amino-4,6-dideoxy-D-galactose:2-oxoglutarate aminotransferase, EC 2.6.1.-, 2.6.1.59
   dTDP-4-amino-4,6-dideoxy-D-galactose + 2-oxoglutarate <=> dTDP-4-dehydro-6-deoxy-alpha-D-glucose + L-glutamate  (intracellular)
   Genes: MetaCyc_GJE3_3845_MONOMER
   KEGG R04438

14. MNXR63001_i
   L-glutamate + N-acetylglutaminylglutamine amide <=> L-glutamine zwitterion + N-acetylglutaminylglutamine  (intracellular)
   Genes: MetaCyc_GJE3_253_MONOMER

15. MNXR63000_i
   H(+) + CoA + H2O + N-acetylglutaminylglutamine <=> acetyl-CoA(4-) + 2 L-glutamine zwitterion  (intracellular)

16. Acetyl-CoA:N-hydroxyarylamine O-acetyltransferase, EC 2.3.1.118
   CoA + N-acetoxyarylamine <=> an N-hydroxy-arylamine + acetyl-CoA(4-)  (intracellular)
   Genes: MetaCyc_GJE3_1445_MONOMER
   KEGG R08386

17. MNXR61847_i, EC 2.8.3.8
   acetate + a 2,3,4-saturated fatty acyl CoA <=> acetyl-CoA(4-) + fatty acid anion  (intracellular)
   Genes: MetaCyc_GJE3_2251_MONOMER or MetaCyc_GJE3_2252_MONOMER

18. aldehyde:NADP+ oxidoreductase, EC 1.2.1.4, 1.2.1.5
   H2O + aldehyde + NADP(+) <=> 2 H(+) + NADPH + fatty acid anion  (intracellular)
   Genes: MetaCyc_GJE3_1396_MONOMER or MetaCyc_GJE3_3644_MONOMER
   KEGG R00634

19. MNXR61872_i, EC 3.5.1.14
   H2O + an N-acylated aliphatic-L-amino acid <=> fatty acid anion + an aliphatic L-amino acid  (intracellular)
   Genes: MetaCyc_GJE3_4047_MONOMER

20. Acyl phosphate phosphohydrolase, EC 3.6.1.7
   H(+) + fatty acid anion + phosphate <=> acyl monophosphate + H2O  (intracellular)
   Genes: MetaCyc_GJE3_900_MONOMER
   KEGG R00539

21. Carboxylic-ester hydrolase, EC 3.1.1.1
   H(+) + fatty acid anion + a primary alcohol <=> carboxylic ester + H2O  (intracellular)
   Genes: MetaCyc_GJE3_3450_MONOMER
   KEGG R00630

22. Acyl-CoA hydrolase, EC 3.1.2.18, 3.1.2.19, 3.1.2.20
   H2O + acyl-CoA <=> H(+) + CoA + fatty acid anion  (intracellular)
   Genes: MetaCyc_GJE3_433_MONOMER
   KEGG R00383

23. MNXR20673_i, EC 1.2.99.-
   H(+) + CoA + pyruvate + an oxidized flavodoxin <=> CO(2) + acetyl-CoA(4-) + a reduced flavodoxin  (intracellular)
   Genes: MetaCyc_GJE3_1380_MONOMER

24. RXN-13837
   7-oxoheptanoyl-[acyl-carrier-protein]: + an oxidized flavodoxin + H2O <=> a pimelyl-[acp] + a reduced flavodoxin + H(+)  (intracellular)

25. MNXR21513_i, EC 3.1.1.85
   H(+) + a pimelyl-[acp] + methanol <=> a pimelyl-[acp] methyl ester + H2O  (intracellular)

26. MNXR21512_i, EC 1.3.1.10
   H(+) + an enoylpimelyl-[acp] methyl ester + NADPH <=> a pimelyl-[acp] methyl ester + NADP(+)  (intracellular)

27. MNXR21508_i, EC 1.3.1.10
   H(+) + an enoylglutaryl-[acp] methyl ester + NADPH <=> a glutaryl-[acp] methyl ester + NADP(+)  (intracellular)

28. MNXR37413_i, EC 2.3.1.41
   a 3-oxo-pimelyl-[acp] methyl ester + CO(2) + holo-[acyl-carrier protein] <=> a glutaryl-[acp] methyl ester + a malonyl-[acp]  (intracellular)

29. MNXR62388_i, EC 2.3.1.180
   a 3-oxo-glutaryl-[acp] methyl ester + CoA + CO(2) <=> a malonyl-[acp] + malonyl-CoA methyl ester  (intracellular)

30. MNXR62017_i, EC 2.3.1.39
   H(+) + holo-[acyl-carrier protein] + malonyl-CoA <=> CoA + a malonyl-[acp]  (intracellular)
   Genes: MetaCyc_GJE3_1065_MONOMER

31. MNXR36778_i, EC 2.3.1.179
   a 3-oxo-cis-vaccenoyl-[acp] + CO(2) + holo-[acyl-carrier protein] <=> a palmitoleoyl-[acp] + a malonyl-[acp]  (intracellular)

32. MNXR37224_i, EC 2.3.1.-
   (KDO)2-(palmitoleoyl)-lipid IVA + holo-[acyl-carrier protein] <=> a palmitoleoyl-[acp] + (KDO)2-lipid IVA  (intracellular)

33. MNXR37888_i, EC 3.1.2.14
   H2O + a palmitoleoyl-[acp] <=> H(+) + holo-[acyl-carrier protein] + palmitoleate  (intracellular)

34. MNXR38093_i, EC 2.3.1.191
   H(+) + UDP-2,3-bis(3-hydroxytetradecanoyl)-D-glucosamine(2-) + holo-[acyl-carrier protein] <=> UDP-3-O-[(3R)-3-hydroxytetradecanoyl]-D-glucosamine(1-) + an (3R)-3-hydroxymyristoyl-[acp]  (intracellular)
   Genes: MetaCyc_GJE3_181_MONOMER

35. MNXR23878_i, EC 1.1.1.100
   H(+) + NADPH + a 3-oxo-myristoyl-[acp] <=> NADP(+) + an (3R)-3-hydroxymyristoyl-[acp]  (intracellular)
   Genes: MetaCyc_GJE3_1066_MONOMER or MetaCyc_GJE3_2004_MONOMER

36. MNXR38095_i, EC 2.3.1.129
   UDP-N-acetyl-alpha-D-glucosamine(2-) + an (3R)-3-hydroxymyristoyl-[acp] <=> UDP-3-O-[(3R)-3-hydroxytetradecanoyl]-N-acetyl-alpha-D-glucosamine + holo-[acyl-carrier protein]  (intracellular)

37. acyl-ACP:1-acyl-sn-glycerol-3-phosphate 2-O-acyltransferase, EC 2.3.1.51
   a 1,2-diacylglycerol-3-phosphate + holo-[acyl-carrier protein] <=> 1-acyl-sn-glycerol 3-phosphate + acyl-[acyl-carrier protein]  (intracellular)
   Genes: MetaCyc_GJE3_3063_MONOMER
   KEGG R09381

38. MNXR63931_i, EC 2.3.1.51
   a 1,2-diacylglycerol-3-phosphate + holo-[acyl-carrier protein] <=> 1-acyl-sn-glycerol 3-phosphate + a 2,3,4-saturated fatty acyl-[acp]  (intracellular)

39. acyl-ACP:sn-glycerol-3-phosphate 1-O-acyltransferase, EC 2.3.1.15
   sn-glycerol 3-phosphate(2-) + acyl-[acyl-carrier protein] <=> 1-acyl-sn-glycerol 3-phosphate + holo-[acyl-carrier protein]  (intracellular)
   Genes: MetaCyc_GJE3_4133_MONOMER
   KEGG R09380

40. MNXR38007_i, EC 2.3.1.51
   1-palmitoyl-sn-glycerol 3-phosphate + a palmitoyl-[acp] <=> dipalmitoyl phosphatidate + holo-[acyl-carrier protein]  (intracellular)

41. MNXR37887_i, EC 3.1.2.14
   H2O + a palmitoyl-[acp] <=> H(+) + palmitate + holo-[acyl-carrier protein]  (intracellular)

42. MNXR37202_i, EC 2.3.1.-
   (KDO)2-(palmitoleoyl-myristoyl)-lipid A + holo-[acyl-carrier protein] <=> a myristoyl-[acp] + (KDO)2-(palmitoleoyl)-lipid IVA  (intracellular)

43. MNXR23953_i, EC 1.3.1.9
   H(+) + NADH(2-) + a trans tetradec-2-enoyl-[acp] <=> a myristoyl-[acp] + NAD(+)  (intracellular)
   Genes: MetaCyc_GJE3_1322_MONOMER

44. MNXR37201_i, EC 2.3.1.-
   holo-[acyl-carrier protein] + Kdo2-lipid A(6-) <=> (KDO)2-(lauroyl)-lipid IVA + a myristoyl-[acp]  (intracellular)

45. MNXR23880_i, EC 1.3.1.39
   H(+) + NADPH + a trans tetradec-2-enoyl-[acp] <=> NADP(+) + a myristoyl-[acp]  (intracellular)

46. MNXR63797_i, EC 2.3.1.41
   H(+) + a myristoyl-[acp] + malonyl-CoA <=> CoA + CO(2) + a 3-oxo-palmitoyl-[acp]  (intracellular)
   Genes: MetaCyc_GJE3_1064_MONOMER or MetaCyc_GJE3_1068_MONOMER or MetaCyc_GJE3_2347_MONOMER

47. MNXR23882_i, EC 1.1.1.100
   H(+) + NADPH + a 3-oxo-palmitoyl-[acp] <=> an (R)-3-hydroxypalmitoyl-[acp] + NADP(+)  (intracellular)
   Genes: MetaCyc_GJE3_1066_MONOMER or MetaCyc_GJE3_2004_MONOMER

48. MNXR20008_i, EC 4.2.1.59
   H2O + a trans hexadecenoyl-[acp] <=> an (R)-3-hydroxypalmitoyl-[acp]  (intracellular)

49. 3-succinoylsemialdehyde-pyridine dehydrogenase, EC 1.2.1.83
   2 H(+) + NADPH + 4-oxo-4-(pyridin-3-yl)butanoate <=> 4-oxo-4-(pyridin-3-yl)butanal + H2O + NADP(+)  (intracellular)
   KEGG R10105

50. pesudooxynicotine oxidase, EC 1.4.3.24
   H2O + dioxygen + pseudooxynicotine <=> 4-oxo-4-(pyridin-3-yl)butanal + hydrogen peroxide + methylammonium  (intracellular)
   KEGG R10103

51. MNXR22990_i, EC 1.3.1.34
   H(+) + NADPH + a trans-2,trans-4-dienoyl-CoA <=> a trans-2-enoyl-CoA + NADP(+)  (intracellular)
   Genes: MetaCyc_GJE3_3133_MONOMER

52. MNXR61857_i, EC 1.3.8.-
   an oxidized electron-transfer flavoprotein + a 2,3,4-saturated fatty acyl CoA <=> a reduced electron-transfer flavoprotein + a trans-2-enoyl-CoA  (intracellular)
   Genes: MetaCyc_GJE3_251_MONOMER

53. MNXR63112_i, EC 1.3.8.7
   an oxidized electron-transfer flavoprotein + decanoyl-CoA <=> a reduced electron-transfer flavoprotein + trans-dec-2-enoyl-CoA  (intracellular)
   Genes: MetaCyc_GJE3_251_MONOMER

54. MNXR62459_i, EC 1.3.8.7
   an oxidized electron-transfer flavoprotein + a medium-chain 2,3,4-saturated fatty acyl CoA <=> a reduced electron-transfer flavoprotein + a medium-chain trans-2,3-dehydroacyl-CoA  (intracellular)
   Genes: MetaCyc_GJE3_251_MONOMER

55. MNXR36760_i, EC 1.3.8.5
   an oxidized electron-transfer flavoprotein + 2-methylbutanoyl-CoA <=> a reduced electron-transfer flavoprotein + 2-methylbut-2-enoyl-CoA  (intracellular)

56. MNXR20180_i, EC 1.3.8.1
   crotonoyl-CoA(4-) + a reduced electron-transfer flavoprotein <=> an oxidized electron-transfer flavoprotein + butanoyl-CoA  (intracellular)

57. MNXR61623_i, EC 2.8.3.9
   acetoacetate + butanoyl-CoA <=> butyrate + acetoacetyl-CoA  (intracellular)
   Genes: MetaCyc_GJE3_2251_MONOMER

58. MNXR61851_i, EC 2.3.1.9
   CoA + acetoacetyl-CoA <=> 2 acetyl-CoA(4-)  (intracellular)
   Genes: MetaCyc_GJE3_2254_MONOMER or MetaCyc_GJE3_2872_MONOMER

59. MNXR55828_i, EC 2.3.1.12
   (R)-dihydrolipoamide + acetyl-CoA(4-) <=> CoA + S-acetyldihydrolipoamide  (intracellular)
   Genes: MetaCyc_GJE3_118_MONOMER

60. MNXR24111_i, EC 2.3.1.12
   CoA + a [pyruvate dehydrogenase E2 protein] N6-S-acetyldihydrolipoyl-L-lysine <=> a [pyruvate dehydrogenase E2 protein] N6-dihydrolipoyl-L-lysine + acetyl-CoA(4-)  (intracellular)
   Genes: MetaCyc_GJE3_118_MONOMER

61. MNXR24110_i, EC 1.8.1.4
   H(+) + NADH(2-) + a [pyruvate dehydrogenase E2 protein] N6-lipoyl-L-lysine <=> a [pyruvate dehydrogenase E2 protein] N6-dihydrolipoyl-L-lysine + NAD(+)  (intracellular)
   Genes: MetaCyc_GJE3_4462_MONOMER

62. 2-Oxoglutarate dehydrogenase complex, EC 1.2.1.52, 1.2.4.2, 1.8.1.4, 2.3.1.61
   CoA + 2-oxoglutarate + NAD(+) <=> NADH(2-) + CO(2) + succinyl-CoA(5-)  (intracellular)
   Genes: LF82_1218 or LF82_2195 or LF82_2196 or LF82_640 or LF82_641 or LF82_642
   KEGG R08549

63. 2-oxoglutarate:[dihydrolipoyllysine-residue succinyltransferase]-lipoyllysine 2-oxidoreductase (decarboxylating, acceptor-succinylating), EC 1.2.4.2
   2 H(+) + 2-oxoglutarate + Enzyme N6-(lipoyl)lysine <=> CO(2) + [Dihydrolipoyllysine-residue succinyltransferase] S-succinyldihydrolipoyllysine  (intracellular)
   Genes: LF82_1218 or LF82_2195 or LF82_2196 or LF82_640 or LF82_641 or LF82_642
   KEGG R01700

64. R09094
   H(+) + formate <=> CO(2) + H2  (intracellular)
   Genes: LF82_0629 or LF82_0630 or LF82_0631 or LF82_0632 or LF82_0633 or LF82_0634 or LF82_0635 or MetaCyc_GJE3_2718_MONOMER or MetaCyc_GJE3_2720_MONOMER or MetaCyc_GJE3_2721_MONOMER or MetaCyc_GJE3_2722_MONOMER
   KEGG R09094

65. RXN-13158.c, EC 1.1.1.85
   NAD(+) + (2R,3S)-3-isopropylmalate(2-) <=> NADH(2-) + CO(2) + 4-methyl-2-oxopentanoate  (intracellular)
   Genes: LF82_1179 or MetaCyc_GJE3_74_MONOMER
   KEGG R10052

66. RXN-13824
   precorrin-6B + S-adenosyl-L-methionine <=> precorrin-7: C44H52N4O14 + S-adenosyl-L-homocysteine + CO(2) + 3 H(+)  (intracellular)

67. MNXR62408_i, EC 2.1.1.185
   H(+) + 2-O-methylguanosine2251 in 23S rRNA + S-adenosyl-L-homocysteine <=> guanosine2251 in 23S rRNA + S-adenosyl-L-methionine  (intracellular)
   Genes: MetaCyc_GJE3_4344_MONOMER

68. MNXR62389_i, EC 2.1.1.197
   S-adenosyl-L-homocysteine + malonyl-CoA methyl ester <=> S-adenosyl-L-methionine + malonyl-CoA  (intracellular)

69. MNXR63794_i, EC 2.3.1.41
   H(+) + an octanoyl-[acp] + malonyl-CoA <=> CoA + CO(2) + a 3-oxo-decanoyl-[acp]  (intracellular)
   Genes: MetaCyc_GJE3_1064_MONOMER or MetaCyc_GJE3_1068_MONOMER or MetaCyc_GJE3_2347_MONOMER

70. MNXR23871_i, EC 1.1.1.100
   H(+) + NADPH + a 3-oxo-decanoyl-[acp] <=> NADP(+) + an (R)-3-hydroxydecanoyl-[acp]  (intracellular)
   Genes: MetaCyc_GJE3_1066_MONOMER or MetaCyc_GJE3_2004_MONOMER

71. MNXR20342_i, EC 4.2.1.59
   H2O + a trans-Δ2-decenoyl-[acp] <=> an (R)-3-hydroxydecanoyl-[acp]  (intracellular)
   Genes: MetaCyc_GJE3_886_MONOMER

72. MNXR22954_i, EC 1.3.1.34
   H(+) + NADP(+) + a trans-3-enoyl-CoA <=> a 2-trans-4-cis-dienoyl-CoA + NADPH  (intracellular)
   Genes: MetaCyc_GJE3_3133_MONOMER

73. MNXR22202_i, EC 1.3.1.34
   NADPH + a trans-2,trans-4-dienoyl-CoA <=> NADP(+) + a trans-3-enoyl-CoA  (intracellular)
   Genes: MetaCyc_GJE3_3133_MONOMER

74. MNXR20300_i, EC 1.3.1.34
   H(+) + trans-Δ2, cis-Δ4-decadienoyl-CoA + NADPH <=> NADP(+) + trans-dec-2-enoyl-CoA  (intracellular)
   Genes: MetaCyc_GJE3_3133_MONOMER

75. MNXR20331_i, EC 1.3.1.10
   H(+) + a trans-2-enoyl-[acyl-carrier protein] + NADPH <=> NADP(+) + a 2,3,4-saturated fatty acyl-[acp]  (intracellular)
   Genes: MetaCyc_GJE3_1322_MONOMER

76. MNXR20330_i, EC 1.3.1.9
   H(+) + NADH(2-) + a trans-2-enoyl-[acyl-carrier protein] <=> a 2,3,4-saturated fatty acyl-[acp] + NAD(+)  (intracellular)

77. MNXR36837_i, EC 2.3.1.41
   CO(2) + a 3-oxoacyl-[acp] + holo-[acyl-carrier protein] <=> a 2,3,4-saturated fatty acyl-[acp] + a malonyl-[acp]  (intracellular)

78. MNXR37790_i
   a 3-oxo-petroslinoyl-[acp] + CO(2) + holo-[acyl-carrier protein] <=> a Δ4-hexadecenoyl-[acp] + a malonyl-[acp]  (intracellular)

79. MNXR64045_i, EC 2.3.1.41
   a cis-delta5-C24:1-[acp] + a malonyl-[acp] <=> a cis-delta7-3-oxo-C26:1-[acp] + CO(2) + holo-[acyl-carrier protein]  (intracellular)
   Genes: MetaCyc_GJE3_1064_MONOMER or MetaCyc_GJE3_1068_MONOMER or MetaCyc_GJE3_2347_MONOMER

80. MNXR64052_i, EC 1.1.1.100
   H(+) + a cis-delta7-3-oxo-C26:1-[acp] + NADPH <=> a cis-delta7-3-hydroxyC26:1-[acp] + NADP(+)  (intracellular)
   Genes: MetaCyc_GJE3_1066_MONOMER or MetaCyc_GJE3_2004_MONOMER

81. MNXR32099_i, EC 1.3.1.54
   H(+) + NADPH + precorrin-6A <=> NADP(+) + precorrin-6B  (intracellular)

82. MNXR62701_i
   H(+) + NADPH + selenodiglutathione(2-) <=> H(+) + NADP(+) + glutathione + glutathioselenol(1-)  (intracellular)

83. MNXR62703_i
   H(+) + NADPH + glutathioselenol(1-) <=> NADP(+) + glutathione + hydrogen selenide  (intracellular)

84. S-(2-Hydroxyacyl)glutathione hydrolase, EC 3.1.2.6
   H2O + S-(2-hydroxyacyl)glutathione <=> glutathione + 2-hydroxy carboxylate  (intracellular)
   Genes: MetaCyc_GJE3_215_MONOMER
   KEGG R04090

85. MNXR62674_i, EC 1.8.4.9
   3 H(+) + selenous acid + AMP + glutathione disulfide(2-) <=> 2 H(+) + adenosine 5'-phosphoselenate + 2 glutathione  (intracellular)

86. MNXR20655_i, EC 1.8.4.-
   2 glutathione + an oxidized glutaredoxin <=> glutathione disulfide(2-) + a reduced glutaredoxin  (intracellular)

87. MNXR24028_i, EC 1.20.4.1
   H2O + arsenite(1-) + an oxidized glutaredoxin <=> a reduced glutaredoxin + arsenate(2-)  (intracellular)
   Genes: MetaCyc_GJE3_3547_MONOMER

88. MNXR37677_i, EC 2.4.2.1
   purine ribonucleoside + arsenate(2-) <=> ribose-1-arsenate + purine nucleobase  (intracellular)
   Genes: MetaCyc_GJE3_4527_MONOMER

89. MNXR22786_i
   H(+) + ribose-1-arsenate + dihydrolipoate <=> lipoate + aldehydo-D-ribose + arsenite(1-)  (intracellular)
   Genes: MetaCyc_GJE3_3547_MONOMER

90. MNXR24255_i
   beta-D-ribose <=> aldehydo-D-ribose  (intracellular)

91. MNXR6175_i, EC 3.2.2.3
   H2O + uridine <=> uracil + aldehydo-D-ribose  (intracellular)
   Genes: MetaCyc_GJE3_2188_MONOMER

92. MNXR24172_i, EC 3.2.2.1
   H2O + guanosine <=> aldehydo-D-ribose + guanine  (intracellular)

93. MNXR5507_i, EC 3.2.2.-
   H2O + cytidine <=> aldehydo-D-ribose + cytosine  (intracellular)

94. MNXR20082_i, EC 3.2.2.7
   H2O + adenosine <=> adenine + aldehydo-D-ribose  (intracellular)
   Genes: MetaCyc_GJE3_28_MONOMER

95. MNXR62118_i, EC 2.7.1.15
   H(+) + ADP + D-ribose 5-phosphate <=> aldehydo-D-ribose + ATP  (intracellular)
   Genes: MetaCyc_GJE3_3812_MONOMER

96. MNXR21687_i, EC 2.4.2.1
   5'-deoxy-5'-fluoroadenosine + phosphate <=> 5-fluoro-5-deoxy-D-ribose-1-phosphate + adenine  (intracellular)
   Genes: MetaCyc_GJE3_4527_MONOMER

97. MNXR21688_i, EC 5.3.1.-
   5-fluoro-5-deoxy-D-ribose-1-phosphate <=> 5-fluoro-5-deoxy-d-ribulose-1-phosphate  (intracellular)

98. MNXR21689_i
   fluoroacetaldehyde + glycerone phosphate <=> 5-fluoro-5-deoxy-d-ribulose-1-phosphate  (intracellular)

99. MNXR21667_i, EC 2.4.2.1
   5'-chloro-5'-deoxyadenosine + phosphate <=> 5-chloro-5-deoxyribose 1-phosphate + adenine  (intracellular)
   Genes: MetaCyc_GJE3_4527_MONOMER

100. MNXR24120_i, EC 2.4.99.17
   2 H(+) + an epoxyqueuosine34 in tRNA + adenine + L-methionine zwitterion <=> a 7-aminomethyl-7-deazaguanosine34 in tRNA + S-adenosyl-L-methionine  (intracellular)
   Genes: MetaCyc_GJE3_385_MONOMER

101. MNXR63854_i, EC 2.4.2.29
   7-ammoniomethyl-7-deazaguanine + a guanine34 in tRNA <=> a 7-aminomethyl-7-deazaguanosine34 in tRNA + guanine  (intracellular)
   Genes: MetaCyc_GJE3_386_MONOMER

102. MNXR1632_i, EC 2.1.1.64
   H(+) + S-adenosyl-L-homocysteine + ubiquinol-8 <=> S-adenosyl-L-methionine + 3-demethylubiquinol-8  (intracellular)
   Genes: MetaCyc_GJE3_2261_MONOMER

103. MNXR62055_i, EC 1.14.-.-
   H2O + 3-demethylubiquinol-8 + an oxidized electron acceptor <=> 5-methoxy-2-methyl-3-octaprenylhydroquinone + AH2 + dioxygen  (intracellular)
   Genes: MetaCyc_GJE3_605_MONOMER

104. MNXR36762_i, EC 2.1.1.201
   H(+) + 5-methoxy-2-methyl-3-octaprenylhydroquinone + S-adenosyl-L-homocysteine <=> S-adenosyl-L-methionine + 6-methoxy-2-octaprenylhydroquinone  (intracellular)
   Genes: MetaCyc_GJE3_3911_MONOMER

105. MNXR36761_i, EC 1.14.13.-
   H2O + NADP(+) + 6-methoxy-2-octaprenylhydroquinone <=> H(+) + 2-methoxy-6-(all-trans-octaprenyl)phenol + dioxygen + NADPH  (intracellular)
   Genes: MetaCyc_GJE3_2915_MONOMER

106. RXN-13991
   a 7,8-dihydroxy-long-chain acyl-[acp]: + dioxygen + a reduced flavodoxin <=> 7-oxoheptanoyl-[acyl-carrier-protein]: + an n-alkanal + 2 H2O + an oxidized flavodoxin  (intracellular)

107. RXN-13834
   acyl-[acyl-carrier protein] + 2 a reduced flavodoxin + 3 dioxygen <=> a pimelyl-[acp] + an n-alkanal + 2 an oxidized flavodoxin + 3 H2O + H(+)  (intracellular)

108. MNXR37414_i, EC 2.3.1.47
   H(+) + a pimelyl-[acp] + L-alanine zwitterion <=> 8-amino-7-oxononanoic acid zwitterion + CO(2) + holo-[acyl-carrier protein]  (intracellular)
   Genes: MetaCyc_GJE3_711_MONOMER

109. MNXR63775_i, EC 3.1.2.14
   H2O + a stearoyl-[acp] <=> H(+) + stearate + holo-[acyl-carrier protein]  (intracellular)

110. MNXR37890_i, EC 3.1.2.14
   H(+) + cis-vaccenate + holo-[acyl-carrier protein] <=> a cis-vaccenoyl-[acp] + H2O  (intracellular)

111. MNXR23894_i
   H(+) + a cis-vaccen-2-enoyl-[acp] + NADPH <=> a cis-vaccenoyl-[acp] + NADP(+)  (intracellular)

112. primary_alcohol:NADP+ oxidoreductase, EC 1.1.1.2, 1.1.1.71
   H(+) + aldehyde + NADPH <=> NADP(+) + a primary alcohol  (intracellular)
   Genes: MetaCyc_GJE3_624_MONOMER or MetaCyc_GJE3_3050_MONOMER or MetaCyc_GJE3_3646_MONOMER
   KEGG R00625, R07328

113. MNXR61450_i, EC 1.11.1.15
   [protein]-disulfide + H2O + a primary alcohol <=> alkyl hydroperoxide + 2 peptidyl-cysteine  (intracellular)
   Genes: MetaCyc_GJE3_1462_MONOMER

114. MNXR57437_i, EC 1.11.2.3
   A + alkyl hydroperoxide <=> 2 a primary alcohol  (intracellular)
   Genes: MetaCyc_GJE3_998_MONOMER or MetaCyc_GJE3_4024_MONOMER

115. MNXR37386_i, EC 1.1.2.7
   2 an oxidized cytochrome cL + a primary alcohol <=> 2 a reduced cytochrome cL + aldehyde  (intracellular)
   Genes: MetaCyc_GJE3_624_MONOMER or MetaCyc_GJE3_3050_MONOMER or MetaCyc_GJE3_3646_MONOMER

116. MNXR37387_i, EC 1.1.2.8
   a primary alcohol + 2 an oxidized cytochrome c550 <=> aldehyde + 2 a reduced cytochrome c550  (intracellular)
   Genes: MetaCyc_GJE3_624_MONOMER or MetaCyc_GJE3_3050_MONOMER or MetaCyc_GJE3_3646_MONOMER

117. alcohol:azurin oxidoreductase, EC 1.1.9.1
   a primary alcohol + an oxidized azurin <=> aldehyde + a reduced azurin  (intracellular)
   Genes: MetaCyc_GJE3_624_MONOMER or MetaCyc_GJE3_3050_MONOMER or MetaCyc_GJE3_3646_MONOMER
   KEGG R09480

118. Glycerophosphodiester glycerophosphohydrolase, EC 3.1.4.46
   H2O + glycerol 1-phosphodiester <=> H(+) + sn-glycerol 3-phosphate(2-) + a primary alcohol  (intracellular)
   Genes: MetaCyc_GJE3_2267_MONOMER or MetaCyc_GJE3_3493_MONOMER
   KEGG R00857

119. MNXR62642_i, EC 1.17.3.2
   H2O + A + 2 dioxygen <=> 2 H(+) + 2 superoxide + a primary alcohol  (intracellular)
   Genes: MetaCyc_GJE3_2891_MONOMER

120. Acetic-ester acetylhydrolase, EC 3.1.1.6
   H2O + acetyl ester <=> H(+) + acetate + a primary alcohol  (intracellular)
   Genes: MetaCyc_GJE3_457_MONOMER
   KEGG R00628

121. phosphate-monoester phosphohydrolase, EC 3.1.3.1, 3.1.3.2
   a primary alcohol + phosphate <=> phosphate monoester (0) + H2O  (intracellular)
   Genes: MetaCyc_GJE3_364_MONOMER
   KEGG R00626

122. MNXR61891_i, EC 3.2.1.31
   acceptor beta-D-glucuronoside + H2O <=> a primary alcohol + D-glucuronate  (intracellular)
   Genes: MetaCyc_GJE3_1611_MONOMER

123. MNXR62107_i, EC 1.8.1.-
   H2O + NAD(+) + a primary alcohol <=> H(+) + NADH(2-) + alkyl hydroperoxide  (intracellular)
   Genes: MetaCyc_GJE3_559_MONOMER or MetaCyc_GJE3_560_MONOMER

124. MNXR63926_i, EC 1.11.1.15
   thioredoxin + alkyl hydroperoxide <=> thioredoxin disulfide + H2O + a primary alcohol  (intracellular)
   Genes: MetaCyc_GJE3_1355_MONOMER or MetaCyc_GJE3_1462_MONOMER

125. O3-acetyl-L-serine:thiosulfate 2-amino-2-carboxyethyltransferase (reducing, L-cysteine-forming), EC 2.5.1.47, 2.5.1.49, 4.2.99.8
   H(+) + thioredoxin + trioxidosulfanidosulfate(1-) + O-acetyl-L-serine zwitterion <=> thioredoxin disulfide + acetate + L-cysteine zwitterion + HSO(3)(-)  (intracellular)
   Genes: LF82_0418 or LF82_0419
   KEGG R04859

126. citrate oxaloacetate-lyase (forming acetate from the pro-S carboxymethyl group of citrate), EC 4.1.3.6
   citrate <=> acetate + oxaloacetate  (intracellular)
   Genes: LF82_0308 or LF82_0309 or LF82_0310 or LF82_0875 or MetaCyc_GJE3_567_MONOMER or MetaCyc_GJE3_568_MONOMER or MetaCyc_GJE3_569_MONOMER
   KEGG R00362

127. MNXR32316_i, EC 2.1.1.152
   H(+) + S-adenosyl-L-homocysteine + acetate + precorrin-6A <=> precorrin-5(8-) + S-adenosyl-L-methionine + H2O  (intracellular)

128. RXN-13826
   precorrin-7: C44H52N4O14 + S-adenosyl-L-methionine <=> precorrin-8X(7-) + S-adenosyl-L-homocysteine + 2 H(+)  (intracellular)

129. MNXR36765_i, EC 2.1.1.131
   2 H(+) + precorrin-4(8-) + S-adenosyl-L-homocysteine <=> S-adenosyl-L-methionine + precorrin-3B  (intracellular)

130. MNXR37261_i, EC 1.14.13.83
   H2O + NAD(+) + precorrin-3B <=> H(+) + NADH(2-) + precorrin-3A(7-) + dioxygen  (intracellular)

131. L-Histidinol:NAD+ oxidoreductase, EC 1.1.1.23
   3 H(+) + 2 NADH(2-) + L-histidine zwitterion <=> L-histidinol(1+) + H2O + 2 NAD(+)  (intracellular)
   Genes: LF82_1001 or MetaCyc_GJE3_2052_MONOMER
   KEGG R01158

132. MNXR37190_i, EC 1.1.1.17
   H(+) + NADH(2-) + beta-D-fructofuranose 6-phosphate(2-) <=> NAD(+) + D-mannitol 1-phosphate  (intracellular)
   Genes: MetaCyc_GJE3_3653_MONOMER

133. MNXR22914_i, EC 1.1.1.1
   H(+) + NADH(2-) + 3-methylthiopropanal <=> 3-methylthiopropanol + NAD(+)  (intracellular)
   Genes: MetaCyc_GJE3_624_MONOMER or MetaCyc_GJE3_3050_MONOMER or MetaCyc_GJE3_3646_MONOMER

134. RXN66-478
   phytol + NAD(+) <=> phytenal: C20H38O + NADH(2-) + H(+)  (intracellular)
   Genes: MetaCyc_GJE3_624_MONOMER or MetaCyc_GJE3_3050_MONOMER or MetaCyc_GJE3_3646_MONOMER

135. Secondary_alcohol:NAD+ oxidoreductase, EC 1.1.1.1, 1.1.1.-
   H(+) + NADH(2-) + ketone <=> a secondary alcohol + NAD(+)  (intracellular)
   Genes: MetaCyc_GJE3_624_MONOMER or MetaCyc_GJE3_3050_MONOMER or MetaCyc_GJE3_3646_MONOMER
   KEGG R00624

136. MNXR23934_i, EC 1.3.1.9
   H(+) + NADH(2-) + a trans-octadec-2-enoyl-[acp] <=> a stearoyl-[acp] + NAD(+)  (intracellular)
   Genes: MetaCyc_GJE3_1322_MONOMER

137. RXN3O-5293
   a stearoyl-[acp] + NADP(+) <=> a trans-octadec-2-enoyl-[acp] + NADPH + H(+)  (intracellular)

138. MNXR23933_i, EC 4.2.1.59
   a trans-octadec-2-enoyl-[acp] + H2O <=> a (R)-3-hydroxystearoyl-[acp]  (intracellular)

139. MNXR23932_i, EC 1.1.1.100
   H(+) + a 3-oxo-stearoyl-[acp] + NADPH <=> a (R)-3-hydroxystearoyl-[acp] + NADP(+)  (intracellular)
   Genes: MetaCyc_GJE3_1066_MONOMER or MetaCyc_GJE3_2004_MONOMER

140. MNXR1262_i
   H(+) + cobalt-precorrin-6A + NADPH <=> cobalt-precorrin-6B + NADP(+)  (intracellular)

141. MNXR17541_i, EC 2.1.1.-
   H(+) + S-adenosyl-L-homocysteine + cobalt-precorrin-7 <=> S-adenosyl-L-methionine + cobalt-precorrin-6B  (intracellular)

142. MNXR4115_i, EC 2.1.1.130
   H(+) + precorrin-3A(7-) + S-adenosyl-L-homocysteine <=> S-adenosyl-L-methionine + precorrin-2(7-)  (intracellular)

143. MNXR63613_i, EC 4.99.1.3
   4 H(+) + cobalt-precorrin-2 <=> precorrin-2(7-) + Co(2+)  (intracellular)

144. MNXR61936_i, EC 1.3.1.76
   2 H(+) + NADH(2-) + sirohydrochlorin <=> H(+) + precorrin-2(7-) + NAD(+)  (intracellular)
   Genes: MetaCyc_GJE3_3413_MONOMER

145. MNXR6043_i, EC 2.1.1.107
   S-adenosyl-L-homocysteine + precorrin-2(7-) <=> S-adenosyl-L-methionine + precorrin-1(8-)  (intracellular)
   Genes: MetaCyc_GJE3_3859_MONOMER

146. S-adenosyl-L-methionine:uroporphyrinogen-III C-methyltransferase, EC 2.1.1.107
   H(+) + S-adenosyl-L-homocysteine + precorrin-1(8-) <=> S-adenosyl-L-methionine + uroporphyrinogen III(8-)  (intracellular)
   Genes: MetaCyc_GJE3_3413_MONOMER or MetaCyc_GJE3_3859_MONOMER
   KEGG R07237

147. MNXR9219_i, EC 2.1.1.196
   2 H(+) + S-adenosyl-L-methionine + cobalt-precorrin-7 <=> CO(2) + S-adenosyl-L-homocysteine + cobalt-precorrin-8x  (intracellular)

148. MNXR37818_i
   cobalt-precorrin-8x <=> cobyrinate  (intracellular)

149. MNXR63614_i, EC 6.3.5.11
   2 H2O + 2 ATP + 2 L-glutamine zwitterion + cobyrinate <=> 3 H(+) + 2 ADP + 2 L-glutamate + 2 phosphate + cob(II)yrinic acid a,c diamide(4-)  (intracellular)

150. MNXR62101_i, EC 1.16.8.1
   3 H(+) + flavin mononucleotide + 2 cob(I)yrinate a,c-diamide <=> FMNH2 + 2 cob(II)yrinic acid a,c diamide(4-)  (intracellular)
   Genes: MetaCyc_GJE3_632_MONOMER

151. MNXR55407_i, EC 1.14.14.5
   H(+) + butanal + H2O + flavin mononucleotide + HSO(3)(-) <=> FMNH2 + dioxygen + butane-1-sulfonate  (intracellular)
   Genes: MetaCyc_GJE3_874_MONOMER

152. MNXR55404_i, EC 1.14.14.5
   H(+) + H2O + glycolaldehyde + flavin mononucleotide + HSO(3)(-) <=> 2-hydroxyethane-1-sulfonate + FMNH2 + dioxygen  (intracellular)
   Genes: MetaCyc_GJE3_874_MONOMER